Model Exported from COBRA Toolbox (emilpaulitz/PCM): MetaCyc:assimilatory sulfate reduction II
Organism: Arabidopsis thaliana
3 reactions and 5 genes.

1. APS reductase, EC 1.8.4.9
   2 Glutathione + Adenosine 5-phosphosulfate => Adenosine 5-monophosphate + 2 H+, proton + Sulfite + Glutathione disulfide  (chloroplast)
   Genes: T459_04404 or T459_05888

2. ATP sulfurylase, EC 2.7.7.4
   Adenosine 5-triphosphate + Sulfate + H+, proton => Diphosphate, Pyrophosphate + Adenosine 5-phosphosulfate  (chloroplast)
   Genes: lcl_AYRZ02000003.1_prot_PHT85838.1_717 or lcl_AYRZ02000004.1_prot_PHT82618.1_5

3. SO3 reductase, EC 1.8.7.1
   7 H+, proton + Sulfite + 6 Reduced ferredoxin => 3 H2O, water + 6 Oxidized ferredoxin + Hydrosulfide  (chloroplast)
   Genes: T459_28151

Genes: T459_04404, T459_05888, lcl_AYRZ02000003.1_prot_PHT85838.1_717, lcl_AYRZ02000004.1_prot_PHT82618.1_5, T459_28151